sMtb_BiGG_Identifiers (Braden-Griebel/mycogeneexplorer): Reactions with no subsystem (part 1 of 3)
Organism: Mycobacterium tuberculosis H37Rv
417 reactions and 207 genes.

- 7,8-dihydromonapterin + Oxygen => Formate + Glycolaldehyde + 7,8-dihydroxanthopterin in the cytosol. FOLB5, encoded by folB.
- 7,8-dihydromonapterin => 2-Amino-4-hydroxy-6-hydroxymethyl-7,8-dihydropteridine + Glycolaldehyde in the cytosol. FOLB3, encoded by folB.
- 2-C0Methyl-D-erythritol 2,4-cyclodiphosphate + 2 Reduced ferredoxin + 2 H+ => 2 Oxidized ferredoxin + 1-Hydroxy-2-methyl-2-butenyl 4-diphosphate + H2O in the cytosol. MNXR57061, encoded by gcpE.
- 0.3715 Amylose monomer + 0.0012 S-Methyl-5-thio-D-ribose 1-phosphate + 0.0033 acyl phosphatidylinositol mannoside mannose + 0.0019 acyl phosphatidylinositol mannoside di-mannose + 0.0033 acyl phosphatidylinositol mannoside hexa-mannose + 0.0033 di-acyl phosphatidylinositol mannoside di-mannose + 0.0033 di-acyl phosphatidylinositol mannoside hexa-mannose + 0.2184 L-Alanine + 0.0417 S-Adenosyl-L-methionine + 0.0023 arabinogalactan-peptidoglycan large cell wall complex + 0.1148 L-Arginine + 0.0351 L-Asparagine + 0.0886 L-Aspartate + 57.03 ATP + 0.0402 C78-alpha-mycolate-PP + 0.0124 Cardiolipin + 0.0159 CoA + 0.0168 CTP + 0.0155 L-Cysteine + 0.0102 dATP + 0.0194 dCTP + 0.0529 arabinofuranose-decaprenylphosphate + 0.0194 dGTP + 0.0012 Dihydrolipoamide + 0.0102 dTTP + 0.0155 FAD + 0.001 Oxidized ferredoxin + 0.001 Reduced ferredoxin + 0.001 Fe2+ + 0.001 Fe3+ + 0.0379 GDP-L-fucose + 0.0001 GDP-mannose + 0.001 Guanosine 3-diphosphate 5-triphosphate + 0.1384 L-Glutamine + 0.1625 L-Glutamate + 0.158 Glycine + 0.025 Glycerol + 0.3715 D-glucan monomer + 0.0168 GTP + 57 H2O + 0.001 Heme A + 0.001 Heme O + 0.0343 L-Histidine + 0.0642 L-Isoleucine + 0.1483 L-Leucine + 0.0317 L-Lysine + 0.2767 D-Mannose + 0.0285 L-Methionine + 0.001 Molybdopterin + 0.0142 Menaquinone + 0.0179 Mycothiol + 0.0183 NAD+ + 0.0164 NADP+ + 0.0049 Phosphatidylethanolamine + 0.0429 L-Phenylalanine + 0.0001 PENTA-METHYL-TRICONTANOYL-COA + 0.0924 L-Proline + 0.0807 Ribose + 0.0892 L-Serine + 0.001 Siroheme + 0.0012 Spermidine + 0.0971 Triacylglycerol + 0.001 Tetrahydrofolate + 0.001 Thiamin diphosphate + 0.0917 L-Threonine + 0.0218 L-Tryptophan + 0.0308 L-Tyrosine + 0.0628 UDP-N-acetylmuramate + 0.0088 UTP + 0.1373 L-Valine => 57 ADP + 0.0417 S-Adenosyl-L-homocysteine + 57 Orthophosphate in the cytosol. Biomass growth in vitro, no gene assigned. Closed in the default model.
- 0.2352 Amylose monomer + 0.0035 S-Methyl-5-thio-D-ribose 1-phosphate + 0.0024 acyl phosphatidylinositol mannoside mannose + 0.0014 acyl phosphatidylinositol mannoside di-mannose + 0.0024 acyl phosphatidylinositol mannoside hexa-mannose + 0.0024 di-acyl phosphatidylinositol mannoside di-mannose + 0.0024 di-acyl phosphatidylinositol mannoside hexa-mannose + 0.2184 L-Alanine + 0.0347 S-Adenosyl-L-methionine + 0.0017 arabinogalactan-peptidoglycan large cell wall complex + 0.1148 L-Arginine + 0.0351 L-Asparagine + 0.0886 L-Aspartate + 57.03 ATP + 0.0295 C78-alpha-mycolate-PP + 0.0091 Cardiolipin + 0.0132 CoA + 0.0168 CTP + 0.0155 L-Cysteine + 0.0102 dATP + 0.0194 dCTP + 0.0388 arabinofuranose-decaprenylphosphate + 0.0194 dGTP + 0.001 Dihydrolipoamide + 0.0102 dTTP + 0.0129 FAD + 0.0008 Oxidized ferredoxin + 0.0008 Reduced ferredoxin + 0.0008 Fe2+ + 0.0008 Fe3+ + 0.0222 FMN + 0.024 GDP-L-fucose + 0.0001 GDP-mannose + 0.0008 Guanosine 3-diphosphate 5-triphosphate + 0.4661 D-Glucose + 0.1384 L-Glutamine + 0.1625 L-Glutamate + 0.158 Glycine + 0.0184 Glycerol + 0.2352 D-glucan monomer + 0.0168 GTP + 57 H2O + 0.0008 Heme A + 0.0008 Heme O + 0.0343 L-Histidine + 0.0064 hydroxyphthioceranoyl-CoA + 0.0642 L-Isoleucine + 0.1483 L-Leucine + 0.0317 L-Lysine + 0.1752 D-Mannose + 0.0003 Mycobactin with malonyl group + 0.0003 Mycobactin with octadecanoyl group + 0.0003 Mycobactin with octadecenoyl group + 0.0285 L-Methionine + 0.0008 Molybdopterin + 0.0118 Menaquinone + 0.0131 Mycothiol + 0.0001 Mycolipanoate + 0.0002 Mycolipdienoate + 0.0004 Mycolipenoate + 0.0152 NAD+ + 0.0136 NADP+ + 0.0008 phthiodiocerol dimycocerosate DIMA membrane associated + 0.0008 phthiodiolone dimycocerosate DIMB membrane associated + 0.0036 Phosphatidylethanolamine + 0.0429 L-Phenylalanine + 0.0001 PENTA-METHYL-TRICONTANOYL-COA + 0.003 Phenol-phthiodiocerol dimycocerosate PHDIMA membrane associated + 0.003 Phenol-phthiodiolone dimycocerosate PHDIMB membrane associated + 0.0256 D-Mannosyl-1-phosphoundecaprenol + 0.0924 L-Proline + 0.0511 Ribose + 0.0892 L-Serine + 0.0008 Siroheme + 0.0064 sulfolipid-1 + 0.0035 Spermidine + 0.0713 Triacylglycerol + 0.0008 Tetrahydrofolate + 0.0008 Thiamin diphosphate + 0.0917 L-Threonine + 0.0295 alpha,alpha-Trehalose 6-mycolate + 0.0183 alpha,alpha-Trehalose 6-phosphate + 0.0218 L-Tryptophan + 0.0308 L-Tyrosine + 0.0397 UDP-N-acetylmuramate + 0.0088 UTP + 0.1373 L-Valine => 57 ADP + 0.0347 S-Adenosyl-L-homocysteine + 57 Orthophosphate in the cytosol. Biomass growth, no gene assigned.
- 12 H+ + 6 Malonyl-[acyl-carrier protein] + 12 NADPH + propionyl-ACP => 6 Acyl-carrier protein + 6 CO2 + 6 H2O + 12 NADP+ + pentadecanoyl-ACP in the cytosol. FAS1, encoded by fas.
- Acyl-carrier protein + tetracosanoyl AMP => AMP + tetracosanoyl-ACP in the cytosol. FADD268, encoded by fadD26.
- CoA + tetracosanoyl-ACP <=> Acyl-carrier protein + Tetracosanoyl-CoA in the cytosol. FABD7, encoded by (fabD or fabD2) and acpM.
- Acyl-carrier protein + docosanoyl AMP => AMP + docosanoyl-ACP in the cytosol. FADD267, encoded by fadD26.
- docosanoyl-ACP + Malonyl-[acyl-carrier protein] => Acyl-carrier protein + beta-keto-C24-acyl-ACP + CO2 in the cytosol. MNXR90580, encoded by kasB and kasA.
- Acyl-carrier protein + Phenolpentacosanoyl AMP => AMP + Phenolpentacosanoyl ACP in the cytosol. FADD264, encoded by fadD26.
- H+ + Malonyl-CoA + NADH + Phenolpentacosanoyl ACP => CO2 + CoA + NAD+ + Phenol-D-3-hydroxy-C27-acyl-ACP in the cytosol. PPSA2, encoded by ppsA.
- H+ + Malonyl-CoA + NADH + Phenol-D-3-hydroxy-C27-acyl-ACP => CO2 + CoA + NAD+ + Phenol-3,5-dihydroxy-C29-acyl-ACP in the cytosol. PPSB2, encoded by ppsB.
- 2 H+ + Malonyl-CoA + 2 NADH + Phenol-3,5-dihydroxy-C29-acyl-ACP => CO2 + CoA + H2O + 2 NAD+ + Phenol-5,7-dihydroxy-C31-acyl-ACP in the cytosol. PPSC2, encoded by ppsC.
- 2 H+ + (S)-Methylmalonyl-CoA + 2 NADH + Phenol-5,7-dihydroxy-C31-acyl-ACP => CO2 + CoA + H2O + 2 NAD+ + Phenol-2-methyl-7,9-dihydroxy-C34-acyl-ACP in the cytosol. PPSD4, encoded by ppsD and Rv2953.
- Malonyl-CoA + Phenol-2-methyl-7,9-dihydroxy-C34-acyl-ACP => CO2 + CoA + Phenol-4-methyl-3-keto-9,11-dihydroxy-C36-acyl-ACP in the cytosol. PPSE8, encoded by ppsE.
- H2O + Phenol-4-methyl-3-keto-9,11-dihydroxy-C36-acyl-ACP => Acyl-carrier protein + Phenol-4-methyl-3-keto-9,11-dihydroxy-C36-acid in the cytosol. TESA8, encoded by tesA.
- CoA + propionyl-ACP <=> Acyl-carrier protein + Propanoyl-CoA in the cytosol. FABD13, encoded by (fabD or fabD2) and acpM.
- CoA + pentadecanoyl-ACP <=> Acyl-carrier protein + pentadecanoyl-CoA in the cytosol. FABD12, encoded by (fabD or fabD2) and acpM.
- CoA + heptadecanoyl-ACP <=> Acyl-carrier protein + heptadecanoyl-CoA in the cytosol. FABD11, encoded by (fabD or fabD2) and acpM.
- CoA + nonadecanoyl-ACP <=> Acyl-carrier protein + nonadecanoyl-COA in the cytosol. FABD10, encoded by (fabD or fabD2) and acpM.
- CoA + Hexadecanoyl-[acp] <=> Acyl-carrier protein + Palmitoyl-CoA in the cytosol. FABD1, encoded by (fabD or fabD2) and acpM.
- Acyl-carrier protein + Phenoltricosanoyl AMP => AMP + Phenoltricosanoyl ACP in the cytosol. FADD263, encoded by fadD26.
- H+ + Malonyl-CoA + NADH + Phenoltricosanoyl ACP => CO2 + CoA + NAD+ + Phenol-D-3-hydroxy-C25-acyl-ACP in the cytosol. PPSA1, encoded by ppsA.
- H+ + Malonyl-CoA + NADH + Phenol-D-3-hydroxy-C25-acyl-ACP => CO2 + CoA + NAD+ + Phenol-3,5-dihydroxy-C27-acyl-ACP in the cytosol. PPSB1, encoded by ppsB.
- 2 H+ + Malonyl-CoA + 2 NADH + Phenol-3,5-dihydroxy-C27-acyl-ACP => CO2 + CoA + H2O + 2 NAD+ + Phenol-5,7-dihydroxy-C29-acyl-ACP in the cytosol. PPSC1, encoded by ppsC.
- 2 H+ + (S)-Methylmalonyl-CoA + 2 NADH + Phenol-5,7-dihydroxy-C29-acyl-ACP => CO2 + CoA + H2O + 2 NAD+ + Phenol-2-methyl-7,9-dihydroxy-C32-acyl-ACP in the cytosol. PPSD3, encoded by ppsD and Rv2953.
- Malonyl-CoA + Phenol-2-methyl-7,9-dihydroxy-C32-acyl-ACP => CO2 + CoA + Phenol-4-methyl-3-keto-9,11-dihydroxy-C34-acyl-ACP in the cytosol. PPSE7, encoded by ppsE.
- H2O + Phenol-4-methyl-3-keto-9,11-dihydroxy-C34-acyl-ACP => Acyl-carrier protein + Phenol-4-methyl-3-keto-9,11-dihydroxy-C34-acid in the cytosol. TESA7, encoded by tesA.
- CoA + Octadecanoyl-[acyl-carrier protein] <=> Acyl-carrier protein + Stearoyl-CoA in the cytosol. FABD3, encoded by (fabD or fabD2) and acpM.
- Acyl-carrier protein + octadecanoyl AMP => AMP + Octadecanoyl-[acyl-carrier protein] in the cytosol. FADD283, encoded by mbtM and mbtL.
- 2 H+ + (S)-Methylmalonyl-CoA + 2 NADPH + Octadecanoyl-[acyl-carrier protein] => CO2 + CoA + H2O + 2-methyl-C21-acyl-ACP + 2 NADP+ in the cytosol. MAS2, encoded by mas.
- 2 H+ + 2-methyl-C21-acyl-ACP + (S)-Methylmalonyl-CoA + 2 NADPH => CO2 + CoA + 2,4-dimethyl-C24-acyl-ACP + H2O + 2 NADP+ in the cytosol. MAS5, encoded by mas.
- 0.05 2,4-dimethyl-C24-acyl-ACP + 0.05 2,4-dimethyl-C26-acyl-ACP + 0.05 2,4,6,8,10-pentamethyl-C33-acyl-ACP + 0.05 2,4,6,8,10-pentamethyl-C33-acyl-ACP + 0.65 2,4,6,8-tetramethyl-C30-acyl-ACP + 0.05 2,4,6,8-tetramethyl-C32-acyl-ACP + 0.05 2,4,6-trimethyl-C29-acyl-ACP + 0.05 2,4,6-trimethyl-C27-acyl-ACP => Mycocerosoyl ACP lumped compound in the cytosol. MCACP, no gene assigned.
- 2 Mycocerosoyl ACP lumped compound + Phenol-phthiodiolone lumped compound => 2 Acyl-carrier protein + Phenol-phthiodiolone dimycocerosate PHDIMB in the cytosol. PAPA52, encoded by papA5.
- CoA + octacosanoyl-ACP <=> Acyl-carrier protein + octacosanoyl-COA in the cytosol. FABD9, encoded by (fabD or fabD2) and acpM.
- CoA + hexacosanoyl-ACP <=> Acyl-carrier protein + hexacosanoyl-CoA in the cytosol. FABD8, encoded by (fabD or fabD2) and acpM.
- eicosanoyl-ACP + CoA <=> Acyl-carrier protein + Eicosanoyl-CoA in the cytosol. FABD5, encoded by (fabD or fabD2) and acpM.
- Acyl-carrier protein + icosanoyl AMP => AMP + eicosanoyl-ACP in the cytosol. FADD284, encoded by fadD28.
- eicosanoyl-ACP + 2 H+ + (S)-Methylmalonyl-CoA + 2 NADPH => CO2 + CoA + H2O + 2-methyl-C23-acyl-ACP + 2 NADP+ in the cytosol. MAS4, encoded by mas.
- 2 H+ + 2-methyl-C23-acyl-ACP + (S)-Methylmalonyl-CoA + 2 NADPH => CO2 + CoA + 2,4-dimethyl-C26-acyl-ACP + H2O + 2 NADP+ in the cytosol. MAS6, encoded by mas.
- 2,4-dimethyl-C26-acyl-ACP + 2 H+ + (S)-Methylmalonyl-CoA + 2 NADPH => CO2 + CoA + H2O + 2 NADP+ + 2,4,6-trimethyl-C29-acyl-ACP in the cytosol. MAS8, encoded by mas.
- 2 H+ + (S)-Methylmalonyl-CoA + 2 NADPH + 2,4,6-trimethyl-C29-acyl-ACP => CO2 + CoA + H2O + 2 NADP+ + 2,4,6,8-tetramethyl-C32-acyl-ACP in the cytosol. MAS10, encoded by mas.
- 2 H+ + (S)-Methylmalonyl-CoA + 2 NADPH + 2,4,6,8-tetramethyl-C32-acyl-ACP => CO2 + CoA + H2O + 2 NADP+ + 2,4,6,8,10-pentamethyl-C33-acyl-ACP in the cytosol. MAS12, encoded by mas.
- eicosanoyl-ACP + Malonyl-[acyl-carrier protein] => Acyl-carrier protein + beta-keto-C22-acyl-ACP + CO2 in the cytosol. KASB2, encoded by kasB and kasA.
- docosanoyl-ACP + CoA <=> Acyl-carrier protein + Docosanoyl-CoA in the cytosol. FABD6, encoded by (fabD or fabD2) and acpM.
- Acyl-carrier protein + (S)-Methylmalonyl-CoA => CoA + (R)-methylmalonyl-ACP in the cytosol. ACPM, encoded by (fabD or fabD2) and acpM.
- 4 H+ + 3 (R)-methylmalonyl-ACP + 4 NADPH + Stearoyl-CoA => 3 Acyl-carrier protein + 3 CO2 + CoA + 2 H2O + Mycolipdienoate + 4 NADP+ in the cytosol. PKS33, encoded by pks3 and mmpL10.
- 5 H+ + 3 (R)-methylmalonyl-ACP + 5 NADPH + Stearoyl-CoA => 3 Acyl-carrier protein + 3 CO2 + CoA + 2 H2O + Mycolipenoate + 5 NADP+ in the cytosol. PKS32, encoded by pks3 and papA3.
- 6 H+ + 3 (R)-methylmalonyl-ACP + 6 NADPH + Stearoyl-CoA => 3 Acyl-carrier protein + 3 CO2 + CoA + 2 H2O + Mycolipanoate + 6 NADP+ in the cytosol. PKS31, encoded by pks3 and pks4.
- ATP + Docosanoyl-CoA + 2 H2O => AMP + Docosanoic acid + CoA + Diphosphate in the cytosol. FADD348, encoded by fadD34 or fadD10 or fadD7 or fadD5 or fadD4 or fadD2 or fadD30 or fadD8 or Rv0852 or fadD14 or fadD21 or fadD36 or fadD6 or fadD12 or fadD25 or fadD24 or Rv1549 or fadD11 or fadD1 or fadD31 or fadD15 or fadD35 or fadD9 or fadD26 or fadD28 or fadD22 or fadD29 or fadD13 or fadD17 or fadD18 or fadD19 or fadD3 or fadD32 or fadD23.
- ATP + Docosanoic acid => docosanoyl AMP + Diphosphate in the cytosol. FADD265, encoded by fadD26.
- ATP + Docosanoic acid + CoA => AMP + Docosanoyl-CoA + Diphosphate in the cytosol. FADD3410, encoded by fadD34 or fadD10 or fadD7 or fadD5 or fadD4 or fadD2 or fadD30 or fadD8 or Rv0852 or fadD14 or fadD21 or fadD36 or fadD6 or fadD12 or fadD25 or fadD24 or Rv1549 or fadD11 or fadD1 or fadD31 or fadD15 or fadD35 or fadD9 or fadD26 or fadD28 or fadD22 or fadD29 or fadD13 or fadD17 or fadD18 or fadD19 or fadD3 or fadD32 or fadD23.
- Docosanoyl-CoA + CoA + FAD + H2O + NAD+ => Acetyl-CoA + Eicosanoyl-CoA + FADH2 + H+ + NADH in the cytosol. BO4, encoded by (fadE1 or fadE2 or Rv0215c or fadE4 or fadE5 or fadE6 or fadE7 or fadE9 or fadE10 or fadE12 or fadE13 or fadE15 or fadE16 or fadE18 or fadE17 or fadE20 or fadE21 or fadE22 or fadE24 or fadE23 or fadE25 or fadE31 or fadE32 or fadE33 or fadE34 or fadE36 or fadE35 or fadE8 or fadE19) and (echA1 or echA2 or echA3 or echA4 or echA5 or echA6 or echA7 or echA8 or echA9 or echA11 or echA10 or echA12 or echA13 or echA14 or echA15 or echA16 or echA17 or echA18 or Rv3374 or echA19 or echA21) and (fadB2 or fadB or fadB3 or fadB5 or fadB4) and (fadA2 or Rv0859 or fadA3 or fadA4 or fadA6).
- Acetyl-CoA + Acyl carrier protein fatty acid synthase complex => C2-acyl-ACP-FAS + CoA in the cytosol. FAS4, encoded by fas.
- C2-acyl-ACP-FAS + Malonyl-CoA => CoA + malonyl-C2-acyl-ACP-FAS in the cytosol. FAS5, encoded by fas.
- malonyl-C2-acyl-ACP-FAS => beta-keto-C4-acyl-ACP-FAS + CO2 in the cytosol. FAS6, encoded by fas.
- beta-keto-C4-acyl-ACP-FAS + H+ + NADPH => D-3-hydroxy-C4-acyl-ACP-FAS + NADP+ in the cytosol. FAS7, encoded by fas.
- D-3-hydroxy-C4-acyl-ACP-FAS => H2O + trans-delta-2-enoyl-C4-acyl-ACP-FAS in the cytosol. FAS8, encoded by fas.
- H+ + NADH + trans-delta-2-enoyl-C4-acyl-ACP-FAS => C4-acyl-ACP-FAS + NAD+ in the cytosol. FAS9, encoded by fas.
- C4-acyl-ACP-FAS + Malonyl-CoA => CoA + malonyl-C4-acyl-ACP-FAS in the cytosol. FAS10, encoded by fas.
- malonyl-C4-acyl-ACP-FAS => beta-keto-C6-acyl-ACP-FAS + CO2 in the cytosol. FAS11, encoded by fas.
- beta-keto-C6-acyl-ACP-FAS + H+ + NADPH => D-3-hydroxy-C6-acyl-ACP-FAS + NADP+ in the cytosol. FAS12, encoded by fas.
- D-3-hydroxy-C6-acyl-ACP-FAS => H2O + trans-delta-2-enoyl-C6-acyl-ACP-FAS in the cytosol. FAS13, encoded by fas.
- H+ + NADH + trans-delta-2-enoyl-C6-acyl-ACP-FAS => C6-acyl-ACP-FAS + NAD+ in the cytosol. FAS14, encoded by fas.
- C6-acyl-ACP-FAS + Malonyl-CoA => CoA + malonyl-C6-acyl-ACP-FAS in the cytosol. FAS15, encoded by fas.
- malonyl-C6-acyl-ACP-FAS => beta-keto-C8-acyl-ACP-FAS + CO2 in the cytosol. FAS16, encoded by fas.
- beta-keto-C8-acyl-ACP-FAS + H+ + NADPH => D-3-hydroxy-C8-acyl-ACP-FAS + NADP+ in the cytosol. FAS17, encoded by fas.
- D-3-hydroxy-C8-acyl-ACP-FAS => H2O + trans-delta-2-enoyl-C8-acyl-ACP-FAS in the cytosol. FAS18, encoded by fas.
- H+ + NADH + trans-delta-2-enoyl-C8-acyl-ACP-FAS => C8-acyl-ACP-FAS + NAD+ in the cytosol. FAS19, encoded by fas.
- C8-acyl-ACP-FAS + NH3 => Acyl carrier protein fatty acid synthase complex + APO_LIPO in the cytosol. LIPB, encoded by lipB.
- CoA + trans-delta-2-enoyl-C16-acyl-ACP-FAS <=> cis-9-Hexadecenoyl-CoA + Acyl carrier protein fatty acid synthase complex in the cytosol. FABD2, encoded by (fabD or fabD2) and acpM.
- cis-9-Hexadecenoyl-CoA + CoA + FAD + H2O + NAD+ => Acetyl-CoA + CIS-DELTA-5-TETRADECANOYL-COA + FADH2 + H+ + NADH in the cytosol. BO15, encoded by (fadE1 or fadE2 or Rv0215c or fadE4 or fadE5 or fadE6 or fadE7 or fadE9 or fadE10 or fadE12 or fadE13 or fadE15 or fadE16 or fadE18 or fadE17 or fadE20 or fadE21 or fadE22 or fadE24 or fadE23 or fadE25 or fadE31 or fadE32 or fadE33 or fadE34 or fadE36 or fadE35 or fadE8 or fadE19) and (echA1 or echA2 or echA3 or echA4 or echA5 or echA6 or echA7 or echA8 or echA9 or echA11 or echA10 or echA12 or echA13 or echA14 or echA15 or echA16 or echA17 or echA18 or Rv3374 or echA19 or echA21) and (fadB2 or fadB or fadB3 or fadB5 or fadB4) and (fadA2 or Rv0859 or fadA3 or fadA4 or fadA6).
- CIS-DELTA-5-TETRADECANOYL-COA + CoA + FAD + H2O + NAD+ => Acetyl-CoA + CIS-DELTA-3-DODECANOYL-COA + FADH2 + H+ + NADH in the cytosol. BO16, encoded by (fadE1 or fadE2 or Rv0215c or fadE4 or fadE5 or fadE6 or fadE7 or fadE9 or fadE10 or fadE12 or fadE13 or fadE15 or fadE16 or fadE18 or fadE17 or fadE20 or fadE21 or fadE22 or fadE24 or fadE23 or fadE25 or fadE31 or fadE32 or fadE33 or fadE34 or fadE36 or fadE35 or fadE8 or fadE19) and (echA1 or echA2 or echA3 or echA4 or echA5 or echA6 or echA7 or echA8 or echA9 or echA11 or echA10 or echA12 or echA13 or echA14 or echA15 or echA16 or echA17 or echA18 or Rv3374 or echA19 or echA21) and (fadB2 or fadB or fadB3 or fadB5 or fadB4) and (fadA2 or Rv0859 or fadA3 or fadA4 or fadA6).
- CIS-DELTA-3-DODECANOYL-COA => TRANS-DELTA-2-DODECANOYL-COA in the cytosol. BO17, encoded by (fadE1 or fadE2 or Rv0215c or fadE4 or fadE5 or fadE6 or fadE7 or fadE9 or fadE10 or fadE12 or fadE13 or fadE15 or fadE16 or fadE18 or fadE17 or fadE20 or fadE21 or fadE22 or fadE24 or fadE23 or fadE25 or fadE31 or fadE32 or fadE33 or fadE34 or fadE36 or fadE35 or fadE8 or fadE19) and (echA1 or echA2 or echA3 or echA4 or echA5 or echA6 or echA7 or echA8 or echA9 or echA11 or echA10 or echA12 or echA13 or echA14 or echA15 or echA16 or echA17 or echA18 or Rv3374 or echA19 or echA21) and (fadB2 or fadB or fadB3 or fadB5 or fadB4) and (fadA2 or Rv0859 or fadA3 or fadA4 or fadA6).
- H2O + TRANS-DELTA-2-DODECANOYL-COA => TRANSDELTA2HYDROXYDODECANOYLCOA in the cytosol. BO18, encoded by (fadE1 or fadE2 or Rv0215c or fadE4 or fadE5 or fadE6 or fadE7 or fadE9 or fadE10 or fadE12 or fadE13 or fadE15 or fadE16 or fadE18 or fadE17 or fadE20 or fadE21 or fadE22 or fadE24 or fadE23 or fadE25 or fadE31 or fadE32 or fadE33 or fadE34 or fadE36 or fadE35 or fadE8 or fadE19) and (echA1 or echA2 or echA3 or echA4 or echA5 or echA6 or echA7 or echA8 or echA9 or echA11 or echA10 or echA12 or echA13 or echA14 or echA15 or echA16 or echA17 or echA18 or Rv3374 or echA19 or echA21) and (fadB2 or fadB or fadB3 or fadB5 or fadB4) and (fadA2 or Rv0859 or fadA3 or fadA4 or fadA6).
- TRANSDELTA2HYDROXYDODECANOYLCOA + H+ + NADH => Lauroyl-CoA + H2O + NAD+ in the cytosol. BO19, encoded by (fadE1 or fadE2 or Rv0215c or fadE4 or fadE5 or fadE6 or fadE7 or fadE9 or fadE10 or fadE12 or fadE13 or fadE15 or fadE16 or fadE18 or fadE17 or fadE20 or fadE21 or fadE22 or fadE24 or fadE23 or fadE25 or fadE31 or fadE32 or fadE33 or fadE34 or fadE36 or fadE35 or fadE8 or fadE19) and (echA1 or echA2 or echA3 or echA4 or echA5 or echA6 or echA7 or echA8 or echA9 or echA11 or echA10 or echA12 or echA13 or echA14 or echA15 or echA16 or echA17 or echA18 or Rv3374 or echA19 or echA21) and (fadB2 or fadB or fadB3 or fadB5 or fadB4) and (fadA2 or Rv0859 or fadA3 or fadA4 or fadA6).
- ATP + Lauroyl-CoA + 2 H2O => AMP + CoA + Dodecanoic acid + Diphosphate in the cytosol. FADD6, encoded by fadD34 or fadD10 or fadD7 or fadD5 or fadD4 or fadD2 or fadD30 or fadD8 or Rv0852 or fadD14 or fadD21 or fadD36 or fadD6 or fadD12 or fadD25 or fadD24 or Rv1549 or fadD11 or fadD1 or fadD31 or fadD15 or fadD35 or fadD9 or fadD26 or fadD28 or fadD22 or fadD29 or fadD13 or fadD17 or fadD18 or fadD19 or fadD3 or fadD32 or fadD23.
- ATP + CoA + Dodecanoic acid => AMP + Lauroyl-CoA + Diphosphate in the cytosol. FADD5, encoded by fadD34 or fadD10 or fadD7 or fadD5 or fadD4 or fadD2 or fadD30 or fadD8 or Rv0852 or fadD14 or fadD21 or fadD36 or fadD6 or fadD12 or fadD25 or fadD24 or Rv1549 or fadD11 or fadD1 or fadD31 or fadD15 or fadD35 or fadD9 or fadD26 or fadD28 or fadD22 or fadD29 or fadD13 or fadD17 or fadD18 or fadD19 or fadD3 or fadD32 or fadD23.
- CoA + Lauroyl-CoA + FAD + H2O + NAD+ => Acetyl-CoA + Decanoyl-CoA + FADH2 + H+ + NADH in the cytosol. BO9, encoded by (fadE1 or fadE2 or Rv0215c or fadE4 or fadE5 or fadE6 or fadE7 or fadE9 or fadE10 or fadE12 or fadE13 or fadE15 or fadE16 or fadE18 or fadE17 or fadE20 or fadE21 or fadE22 or fadE24 or fadE23 or fadE25 or fadE31 or fadE32 or fadE33 or fadE34 or fadE36 or fadE35 or fadE8 or fadE19) and (echA1 or echA2 or echA3 or echA4 or echA5 or echA6 or echA7 or echA8 or echA9 or echA11 or echA10 or echA12 or echA13 or echA14 or echA15 or echA16 or echA17 or echA18 or Rv3374 or echA19 or echA21) and (fadB2 or fadB or fadB3 or fadB5 or fadB4) and (fadA2 or Rv0859 or fadA3 or fadA4 or fadA6).
- CoA + Decanoyl-CoA + FAD + H2O + NAD+ => Acetyl-CoA + FADH2 + H+ + NADH + Octanoyl-CoA in the cytosol. BO10, encoded by (fadE1 or fadE2 or Rv0215c or fadE4 or fadE5 or fadE6 or fadE7 or fadE9 or fadE10 or fadE12 or fadE13 or fadE15 or fadE16 or fadE18 or fadE17 or fadE20 or fadE21 or fadE22 or fadE24 or fadE23 or fadE25 or fadE31 or fadE32 or fadE33 or fadE34 or fadE36 or fadE35 or fadE8 or fadE19) and (echA1 or echA2 or echA3 or echA4 or echA5 or echA6 or echA7 or echA8 or echA9 or echA11 or echA10 or echA12 or echA13 or echA14 or echA15 or echA16 or echA17 or echA18 or Rv3374 or echA19 or echA21) and (fadB2 or fadB or fadB3 or fadB5 or fadB4) and (fadA2 or Rv0859 or fadA3 or fadA4 or fadA6).
- CoA + FAD + H2O + NAD+ + Octanoyl-CoA => Acetyl-CoA + FADH2 + H+ + Hexanoyl-CoA + NADH in the cytosol. BO11, encoded by (fadE1 or fadE2 or Rv0215c or fadE4 or fadE5 or fadE6 or fadE7 or fadE9 or fadE10 or fadE12 or fadE13 or fadE15 or fadE16 or fadE18 or fadE17 or fadE20 or fadE21 or fadE22 or fadE24 or fadE23 or fadE25 or fadE31 or fadE32 or fadE33 or fadE34 or fadE36 or fadE35 or fadE8 or fadE19) and (echA1 or echA2 or echA3 or echA4 or echA5 or echA6 or echA7 or echA8 or echA9 or echA11 or echA10 or echA12 or echA13 or echA14 or echA15 or echA16 or echA17 or echA18 or Rv3374 or echA19 or echA21) and (fadB2 or fadB or fadB3 or fadB5 or fadB4) and (fadA2 or Rv0859 or fadA3 or fadA4 or fadA6).
- ATP + 2 H2O + Hexanoyl-CoA => AMP + CoA + Hexanoic acid + Diphosphate in the cytosol. FADD349, encoded by fadD34 or fadD10 or fadD7 or fadD5 or fadD4 or fadD2 or fadD30 or fadD8 or Rv0852 or fadD14 or fadD21 or fadD36 or fadD6 or fadD12 or fadD25 or fadD24 or Rv1549 or fadD11 or fadD1 or fadD31 or fadD15 or fadD35 or fadD9 or fadD26 or fadD28 or fadD22 or fadD29 or fadD13 or fadD17 or fadD18 or fadD19 or fadD3 or fadD32 or fadD23.
- ATP + CoA + Hexanoic acid => AMP + Hexanoyl-CoA + Diphosphate in the cytosol. FADD3420, encoded by fadD34 or fadD10 or fadD7 or fadD5 or fadD4 or fadD2 or fadD30 or fadD8 or Rv0852 or fadD14 or fadD21 or fadD36 or fadD6 or fadD12 or fadD25 or fadD24 or Rv1549 or fadD11 or fadD1 or fadD31 or fadD15 or fadD35 or fadD9 or fadD26 or fadD28 or fadD22 or fadD29 or fadD13 or fadD17 or fadD18 or fadD19 or fadD3 or fadD32 or fadD23.
- CoA + FAD + H2O + Hexanoyl-CoA + NAD+ => Acetyl-CoA + Butanoyl-CoA + FADH2 + H+ + NADH in the cytosol. BO12, encoded by (fadE1 or fadE2 or Rv0215c or fadE4 or fadE5 or fadE6 or fadE7 or fadE9 or fadE10 or fadE12 or fadE13 or fadE15 or fadE16 or fadE18 or fadE17 or fadE20 or fadE21 or fadE22 or fadE24 or fadE23 or fadE25 or fadE31 or fadE32 or fadE33 or fadE34 or fadE36 or fadE35 or fadE8 or fadE19) and (echA1 or echA2 or echA3 or echA4 or echA5 or echA6 or echA7 or echA8 or echA9 or echA11 or echA10 or echA12 or echA13 or echA14 or echA15 or echA16 or echA17 or echA18 or Rv3374 or echA19 or echA21) and (fadB2 or fadB or fadB3 or fadB5 or fadB4) and (fadA2 or Rv0859 or fadA3 or fadA4 or fadA6).
- Butanoyl-CoA + CoA + FAD + H2O + NAD+ => 2 Acetyl-CoA + FADH2 + H+ + NADH in the cytosol. BO13, encoded by (fadE1 or fadE2 or Rv0215c or fadE4 or fadE5 or fadE6 or fadE7 or fadE9 or fadE10 or fadE12 or fadE13 or fadE15 or fadE16 or fadE18 or fadE17 or fadE20 or fadE21 or fadE22 or fadE24 or fadE23 or fadE25 or fadE31 or fadE32 or fadE33 or fadE34 or fadE36 or fadE35 or fadE8 or fadE19) and (echA1 or echA2 or echA3 or echA4 or echA5 or echA6 or echA7 or echA8 or echA9 or echA11 or echA10 or echA12 or echA13 or echA14 or echA15 or echA16 or echA17 or echA18 or Rv3374 or echA19 or echA21) and (fadB2 or fadB or fadB3 or fadB5 or fadB4) and (fadA2 or Rv0859 or fadA3 or fadA4 or fadA6).
- ATP + Decanoyl-CoA + 2 H2O => AMP + CoA + Decanoic acid + Diphosphate in the cytosol. FADD4, encoded by fadD34 or fadD10 or fadD7 or fadD5 or fadD4 or fadD2 or fadD30 or fadD8 or Rv0852 or fadD14 or fadD21 or fadD36 or fadD6 or fadD12 or fadD25 or fadD24 or Rv1549 or fadD11 or fadD1 or fadD31 or fadD15 or fadD35 or fadD9 or fadD26 or fadD28 or fadD22 or fadD29 or fadD13 or fadD17 or fadD18 or fadD19 or fadD3 or fadD32 or fadD23.
- ATP + CoA + Decanoic acid => AMP + Decanoyl-CoA + Diphosphate in the cytosol. FADD341, encoded by fadD34 or fadD10 or fadD7 or fadD5 or fadD4 or fadD2 or fadD30 or fadD8 or Rv0852 or fadD14 or fadD21 or fadD36 or fadD6 or fadD12 or fadD25 or fadD24 or Rv1549 or fadD11 or fadD1 or fadD31 or fadD15 or fadD35 or fadD9 or fadD26 or fadD28 or fadD22 or fadD29 or fadD13 or fadD17 or fadD18 or fadD19 or fadD3 or fadD32 or fadD23.
- cis-9-Hexadecenoyl-CoA + ATP + 2 H2O => AMP + CoA + (9Z)-Hexadecenoic acid + Diphosphate in the cytosol. FADD3417, encoded by fadD34 or fadD10 or fadD7 or fadD5 or fadD4 or fadD2 or fadD30 or fadD8 or Rv0852 or fadD14 or fadD21 or fadD36 or fadD6 or fadD12 or fadD25 or fadD24 or Rv1549 or fadD11 or fadD1 or fadD31 or fadD15 or fadD35 or fadD9 or fadD26 or fadD28 or fadD22 or fadD29 or fadD13 or fadD17 or fadD18 or fadD19 or fadD3 or fadD32 or fadD23.
- ATP + CoA + (9Z)-Hexadecenoic acid => cis-9-Hexadecenoyl-CoA + AMP + Diphosphate in the cytosol. FADD3418, encoded by fadD34 or fadD10 or fadD7 or fadD5 or fadD4 or fadD2 or fadD30 or fadD8 or Rv0852 or fadD14 or fadD21 or fadD36 or fadD6 or fadD12 or fadD25 or fadD24 or Rv1549 or fadD11 or fadD1 or fadD31 or fadD15 or fadD35 or fadD9 or fadD26 or fadD28 or fadD22 or fadD29 or fadD13 or fadD17 or fadD18 or fadD19 or fadD3 or fadD32 or fadD23.
- CoA + trans-delta-2-enoyl-C18-acyl-ACP-FAS <=> Acyl carrier protein fatty acid synthase complex + Oleoyl-CoA in the cytosol. FABD4, encoded by (fabD or fabD2) and acpM.
- CoA + FAD + H2O + NAD+ + Oleoyl-CoA => cis-9-Hexadecenoyl-CoA + Acetyl-CoA + FADH2 + H+ + NADH in the cytosol. BO14, encoded by (fadE1 or fadE2 or Rv0215c or fadE4 or fadE5 or fadE6 or fadE7 or fadE9 or fadE10 or fadE12 or fadE13 or fadE15 or fadE16 or fadE18 or fadE17 or fadE20 or fadE21 or fadE22 or fadE24 or fadE23 or fadE25 or fadE31 or fadE32 or fadE33 or fadE34 or fadE36 or fadE35 or fadE8 or fadE19) and (echA1 or echA2 or echA3 or echA4 or echA5 or echA6 or echA7 or echA8 or echA9 or echA11 or echA10 or echA12 or echA13 or echA14 or echA15 or echA16 or echA17 or echA18 or Rv3374 or echA19 or echA21) and (fadB2 or fadB or fadB3 or fadB5 or fadB4) and (fadA2 or Rv0859 or fadA3 or fadA4 or fadA6).
- ATP + 2 H2O + Oleoyl-CoA => AMP + CoA + (9Z)-Octadecenoic acid + Diphosphate in the cytosol. FADD3413, encoded by fadD34 or fadD10 or fadD7 or fadD5 or fadD4 or fadD2 or fadD30 or fadD8 or Rv0852 or fadD14 or fadD21 or fadD36 or fadD6 or fadD12 or fadD25 or fadD24 or Rv1549 or fadD11 or fadD1 or fadD31 or fadD15 or fadD35 or fadD9 or fadD26 or fadD28 or fadD22 or fadD29 or fadD13 or fadD17 or fadD18 or fadD19 or fadD3 or fadD32 or fadD23.
- ATP + CoA + (9Z)-Octadecenoic acid => AMP + Oleoyl-CoA + Diphosphate in the cytosol. MNXR2010, encoded by fadD34 or fadD10 or fadD7 or fadD5 or fadD4 or fadD2 or fadD30 or fadD8 or Rv0852 or fadD14 or fadD21 or fadD36 or fadD6 or fadD12 or fadD25 or fadD24 or Rv1549 or fadD11 or fadD1 or fadD31 or fadD15 or fadD35 or fadD9 or fadD26 or fadD28 or fadD22 or fadD29 or fadD13 or fadD17 or fadD18 or fadD19 or fadD3 or fadD32 or fadD23.
- 2 S-Adenosyl-L-methionine + APO_LIPO + 2 Hydrogen sulfide + NAD+ => 2 Deoxyadenosine + H+ + Lipoamide + 2 L-Methionine + NADH in the cytosol. LIPA, encoded by lipA.
- Deoxyadenosine + H2O => Deoxyinosine + NH3 in the cytosol. MNXR1403, encoded by add.
- (S)-3-Methyl-2-oxopentanoic acid + Lipoamide => S-(2-Methylbutanoyl)-dihydrolipoamide + CO2 in the cytosol. BKDA1, encoded by bkdA and bkdB.